Starch and sucrose metabolism in an organism or community that the file does not name
Subsystem of SRR9220394.asm1 (Gibbons-Lab/2021_microbiome_course_data), a genome-scale metabolic model of an organism or community that the file does not name. It holds 7 reactions and 9 genes.
The model file names no subsystems; reactions are grouped by the subsystem or pathway that their identifiers have in BiGG, VMH, KEGG or MetaCyc, so a group may be only a fragment of its pathway.

1. 6PHBG_2
   Cellobiose 6 phosphate C12H21O14P + H2O → D-Glucose 6-phosphate + D-Glucose + 2 H+  (cytosol)
   Genes: k141_210_56 or k141_210_57

2. Maltose 6  phosphate glucosidase, EC 3.2.1.122
   H2O + Maltose 6'-phosphate ⇌ D-Glucose 6-phosphate + D-Glucose  (cytosol)
   Genes: k141_210_56 or k141_210_57

3. Beta-glucosidase, EC 3.2.1.21, 3.2.1.74
   Cellobiose + H2O ⇌ 2 D-Glucose  (cytosol)
   Genes: k141_209_15 or k141_217_7

4. Alpha glucosidase, EC 3.2.1.20
   H2O + Maltose → 2 D-Glucose  (cytosol)
   Genes: k141_556_11 or k141_713_10

5. Maltose phosphorylase, EC 2.4.1.8
   Maltose + Phosphate → Beta D Glucose 1 phosphate + D-Glucose  (cytosol)
   Genes: k141_947_23

6. PGMT_2
   Beta D Glucose 1 phosphate → D-Glucose 6-phosphate  (cytosol)
   Genes: k141_947_22

7. MNXR86162
   Maltose + Phosphate → H2O + Maltose 6'-phosphate  (cytosol)
   Genes: k141_860_13